One subsystem of SRR9220164.asm1 (Gibbons-Lab/2021_microbiome_course_data), a genome-scale metabolic model of an organism or community that the file does not name: 10 reactions and 1 gene.
The model file names no subsystems; reactions are grouped by the subsystem or pathway that their identifiers have in BiGG, VMH, KEGG or MetaCyc, so a group may be only a fragment of its pathway.

reaction | equation | compartment | EC | gene rule | PMID
Toluene monooxygenase  pWW0 | H+ + NADH + O2 + P-methyltoluene → 4-methylbenzyl alcohol + H2O + NAD+ | cytosol | 1.14.13.- | - | -
Benzyl alcohol dehydrogenase | 4-methylbenzyl alcohol + NAD+ → P-methylbenzaldehyde + H+ + NADH | cytosol | 1.1.1.21, 1.1.1.90 | - | -
Benzaldehyde dehydrogenase | P-methylbenzaldehyde + H2O + NAD+ → 2 H+ + NADH + P-toluate | cytosol | 1.2.1.28, 1.2.1.3, 1.2.1.7 | - | -
Benzoate 1 2 dioxygenase | H+ + NADH + O2 + P-toluate → Cis-1,2-Dihydroxy-4-methylcyclohexa-3,5-diene-1-carboxylate + NAD+ | cytosol | 1.14.12.-, 1.14.12.10 | - | -
1 2 dihydrodihydroxybenzoate dehydrogenase | Cis-1,2-Dihydroxy-4-methylcyclohexa-3,5-diene-1-carboxylate + NAD+ → 4-Methylcatechol + CO2 + NADH | cytosol | 1.3.1.67 | - | -
Catechol 2 3 dioxygenase | 4-Methylcatechol + O2 → H+ + 2-Hydroxy-5-methyl-cis,cis-muconic semialdehyde | cytosol | 1.13.11.2 | - | -
2 hydroxymuconic semi aldehyde  p xylene | H2O + 2-Hydroxy-5-methyl-cis,cis-muconic semialdehyde → 2-Hydroxy-cis-hex-2,4-dienoate + Formate + H+ | cytosol | 3.7.1.9 | - | -
2 oxopent 4 enoate hydratase p xylene | 2-Hydroxy-cis-hex-2,4-dienoate + H2O → 4-Hydroxy-2-oxohexanoic acid | cytosol | 4.2.1.132, 4.2.1.80 | - | -
4-hydroxy-2-oxopentanoate aldolase(p-xylene) | 4-Hydroxy-2-oxohexanoic acid → Propanal + Pyruvate | cytosol | 4.1.2.n4, 4.1.3.39, 4.1.3.43 | k141_236_11 | -
Toluene monooxygenase  pWW0 | H+ + NADH + O2 + Toluene → Benzyl alcohol + H2O + NAD+ | cytosol | 1.14.13, 1.14.13. | - | -

Subsystem: Aromatic Compounds Degradation, Toluene Pathway